Cardiolipin Biosynthesis CL(14:0/20:2(11Z,14Z)/18:0/16:0) (PW203398)

Organism: Homo sapiens
Category: Metabolic

Description
Cardiolipin (CL) is an important component of the inner mitochondrial membrane where it constitutes about 20% of the total lipid composition. It is essential for the optimal function of numerous enzymes that are involved in mitochondrial energy metabolism (Wikipedia). Cardiolipin biosynthesis occurs mainly in the mitochondria, but there also exists an alternative synthesis route for CDP-diacylglycerol that takes place in the endoplasmic reticulum. This second route may supplement this pathway. All membrane-localized enzymes are coloured dark green in the image. First, dihydroxyacetone phosphate (or glycerone phosphate) from glycolysis is used by the cytosolic enzyme glycerol-3-phosphate dehydrogenase [NAD(+)] to synthesize sn-glycerol 3-phosphate. Second, the mitochondrial outer membrane enzyme glycerol-3-phosphate acyltransferase esterifies an acyl-group to the sn-1 position of sn-glycerol 3-phosphate to form 1-acyl-sn-glycerol 3-phosphate (lysophosphatidic acid or LPA). Third, the enzyme 1-acyl-sn-glycerol-3-phosphate acyltransferase converts LPA into phosphatidic acid (PA or 1,2-diacyl-sn-glycerol 3-phosphate) by esterifying an acyl-group to the sn-2 position of the glycerol backbone. PA is then transferred to the inner mitochondrial membrane to continue cardiolipin synthesis. Fourth, magnesium-dependent phosphatidate cytidylyltransferase catalyzes the conversion of PA into CDP-diacylglycerol. Fifth, CDP-diacylglycerol--glycerol-3-phosphate 3-phosphatidyltransferase synthesizes phosphatidylglycerophosphate (PGP). Sixth, phosphatidylglycerophosphatase and protein-tyrosine phosphatase dephosphorylates PGP to form phosphatidylglycerol (PG). Last, cardiolipin synthase catalyzes the synthesis of cardiolipin by transferring a phosphatidyl group from a second CDP-diacylglycerol to PG. It requires a divalent metal cation cofactor.

Reactions among these elements
1. Dihydroxyacetone phosphate + NADH => Glycerol 3-phosphate + NAD; enzyme: Glycerol-3-phosphate dehydrogenase [NAD(+)], cytoplasmic (GPD1)
2. Tetradecanoyl-CoA  + Glycerol 3-phosphate => Coenzyme A + LysoPA(14:0/0:0); enzyme: Glycerol-3-phosphate acyltransferase (GPAM), glycerol-3-phosphate acyltransferase
3. LysoPA(14:0/0:0) + Eicosadienoyl-CoA => Coenzyme A + PA(14:0/20:2(11Z,14Z)); enzyme: 1-Acyl-sn-glycerol-3-phosphate acyltransferase epsilon

Proteins
Glycerol-3-phosphate dehydrogenase [NAD(+)], cytoplasmic (GPD1, P21695); 1-Acyl-sn-glycerol-3-phosphate acyltransferase epsilon (AGPAT5, Q9NUQ2); Phosphatidate cytidylyltransferase 2 (CDS2, O95674); CDP-diacylglycerol--glycerol-3-phosphate 3-phosphatidyltransferase, mitochondrial (PGS1, Q32NB8); Phosphatidylglycerophosphatase and protein-tyrosine phosphatase 1 (PTPMT1, Q8WUK0); Cardiolipin synthase (CRLS1, Q9UJA2); Glycerol-3-phosphate acyltransferase

Genes in the diagram
GPAM

Metabolites
CDP-DG(18:0/16:0); Coenzyme A; Cytidine monophosphate; Cytidine triphosphate; Dihydroxyacetone phosphate; Eicosadienoyl-CoA; Glycerol 3-phosphate; Hydrogen Ion; LysoPA(14:0/0:0); NAD; NADH; PA(14:0/20:2(11Z,14Z)); PG(16:0/16:0); Phosphate; Pyrophosphate; Tetradecanoyl-CoA ; Water

References
PMID 16678169, PMID 21173190, PMID 22409430, PMID 18238778, PMID 16460752